# Toluene degradation - Rhodococcus erythropolis PR4
KEGG pathway rer00623
Organism: Rhodococcus erythropolis PR4 (Prokaryotes > Bacteria > Actinomycetota > Rhodococcus)
Genes are placed on KEGG's reference pathway by orthology. The organism may not use every step.
Class: Metabolism > Xenobiotics biodegradation and metabolism

Toluene degradation, toluene => benzoate (module M00538, partly present)
(1) Toluene => Benzyl alcohol. Reaction R02550. No gene is listed for this step.
(2) Benzyl alcohol => Benzaldehyde. Benzyl alcohol + NAD+ <=> Benzaldehyde + NADH + H+ (R01763, EC 1.1.1.90). Catalysed by aryl-alcohol dehydrogenase: adhA (RER_07910), adhB (RER_47820).
(3) Benzaldehyde => Benzoate. Benzaldehyde + NAD+ + H2O <=> Benzoate + NADH + H+ (R01419, EC 1.2.1.28). Catalysed by benzaldehyde dehydrogenase (NAD): xylC (RER_55880).

Further reactions
  3-Hydroxybenzaldehyde => 3-Hydroxybenzoate. 3-Hydroxybenzaldehyde + NAD+ + H2O <=> 3-Hydroxybenzoate + NADH + H+ (R07667, EC 1.2.1.28). Catalysed by benzaldehyde dehydrogenase (NAD): xylC.
  4-Hydroxybenzaldehyde => 4-Hydroxybenzoate. 4-Hydroxybenzaldehyde + NAD+ + H2O <=> 4-Hydroxybenzoate + NADH + H+ (R01293, EC 1.2.1.28). Catalysed by benzaldehyde dehydrogenase (NAD): xylC.
  4-Methylcatechol => 3-Methyl-cis,cis-hexadienedioate. 4-Methylcatechol + Oxygen <=> 3-Methyl-cis,cis-hexadienedioate (R05299, EC 1.13.11.1). Catalysed by catechol 1,2-dioxygenase: catA (RER_54230).
  3-Methyl-cis,cis-hexadienedioate => 4-Methylmuconolactone. 4-Methylmuconolactone <=> 3-Methyl-cis,cis-hexadienedioate (R05300, EC 5.5.1.1). Catalysed by muconate cycloisomerase: catB (RER_54220).
  3-Methyl-cis,cis-hexadienedioate <=> 3-Methylmuconolactone (R09229, EC 5.5.1.1). Catalysed by muconate cycloisomerase: catB.
  3-Chloro-2-methyldienelactone => 3-Chloro-2-methylmaleylacetate. 3-Chloro-2-methyldienelactone + H2O <=> 3-Chloro-2-methylmaleylacetate (R09220, EC 3.1.1.45). Catalysed by carboxymethylenebutenolidase: RER_52940, RER_54620.
  2-Chloro-5-methyl-cis-dienelactone => 2-Chloro-5-methylmaleylacetate. 2-Chloro-5-methyl-cis-dienelactone + H2O <=> 2-Chloro-5-methylmaleylacetate (R09222, EC 3.1.1.45). Catalysed by carboxymethylenebutenolidase: RER_52940, RER_54620.
  2-Chloro-5-methylmaleylacetate => 5-Methylmaleylacetate. 2-Chloro-5-methylmaleylacetate + NADH + H+ <=> 5-Methylmaleylacetate + NAD+ + Hydrochloric acid (R09223, EC 1.3.1.32). Catalysed by maleylacetate reductase: macA (RER_08770).
  5-Methylmaleylacetate => 2-Methyl-3-oxoadipate. 5-Methylmaleylacetate + NADH + H+ <=> 2-Methyl-3-oxoadipate + NAD+ (R09224, EC 1.3.1.32). Catalysed by maleylacetate reductase: macA.
